Selaginella_moellendorffii_SEED_model (dengxiao01/model_contorl): Pyrimidine metabolism
Organism: Selaginella moellendorffii
59 reactions and 30 genes.
The model file names no subsystems; reactions are grouped by the subsystem or pathway that their identifiers have in BiGG, VMH, KEGG or MetaCyc, so a group may be only a fragment of its pathway.

1. UDP phosphohydrolase (rxn00116_c0), EC 3.6.1.5, 3.6.1.6
   H2O + UDP → Phosphate + 2 H+ + UMP  (cytosol_0)
   Genes: 233281

2. ATP UMP phosphotransferase (rxn00119_c0), EC 2.7.4.14, 2.7.4.22, 2.7.4.4
   ATP + H+ + UMP ⇌ ADP + UDP  (cytosol_0)
   Genes: 85389 or 270489

3. Uridine 5'-monophosphate phosphohydrolase (rxn00708_c0), EC 3.1.3.5
   H2O + UMP ⇌ Phosphate + Uridine  (cytosol_0)
   Genes: 74272 or 441080

4. Uridine ribohydrolase (rxn15118_c0), EC 3.2.2.3
   H2O + Uridine ⇌ Uracil + beta-D-Ribofuranose  (cytosol_0)
   Genes: 97048

5. UDP phosphohydrolase g0 (rxn00116_g0), EC 3.6.1.5, 3.6.1.6
   H2O + UDP → Phosphate + 2 H+ + UMP  (Golgi_0)
   Genes: 233281

6. ATP UDP phosphotransferase (rxn00117_c0), EC 2.7.4.6
   ATP + UDP ⇌ ADP + UTP  (cytosol_0)
   Genes: 270355 or 232477 or 93750

7. UTP phosphohydrolase (rxn00120_c0), EC 3.6.1.15, 3.6.1.39, 3.6.1.5
   H2O + UTP → Phosphate + UDP + H+  (cytosol_0)
   Genes: 233281

8. UTP L glutamine amido ligase ADP forming (rxn00412_c0), EC 6.3.4.2
   H2O + ATP + L-Glutamine + UTP → ADP + Phosphate + L-Glutamate + CTP + 2 H+  (cytosol_0)
   Genes: 268899 or 96554 or 168247 or 109323

9. CTP phosphohydrolase (rxn00408_c0), EC 3.6.1.15, 3.6.1.5
   H2O + CTP → Phosphate + H+ + CDP  (cytosol_0)
   Genes: 233281

10. ATP:CMP phosphotransferase (rxn00364_c0), EC 2.7.4.14, 2.7.4.25
   ATP + CMP + H+ ⇌ ADP + CDP  (cytosol_0)
   Genes: 85389 or 270489

11. CDP phosphohydrolase (rxn00366_c0), EC 3.6.1.5, 3.6.1.6
   H2O + CDP → Phosphate + CMP + 2 H+  (cytosol_0)
   Genes: 233281

12. ATP CDP phosphotransferase (rxn00409_c0), EC 2.7.4.6
   ATP + CDP ⇌ ADP + CTP  (cytosol_0)
   Genes: 270355 or 232477 or 93750

13. ATP UDP phosphotransferase d0 (rxn00117_d0), EC 2.7.4.6
   ATP + UDP ⇌ ADP + UTP  (stroma_0)
   Genes: 270355 or 232477 or 93750

14. ATP UDP phosphotransferase m0 (rxn00117_m0), EC 2.7.4.6
   ATP + UDP ⇌ ADP + UTP  (mitochondria_0)
   Genes: 270355 or 232477 or 93750

15. ATP UDP phosphotransferase n0 (rxn00117_n0), EC 2.7.4.6
   ATP + UDP ⇌ ADP + UTP  (nucleus_0)
   Genes: 270355 or 232477 or 93750

16. ATP UDP phosphotransferase x0 (rxn00117_x0), EC 2.7.4.6
   ATP + UDP ⇌ ADP + UTP  (peroxisome_0)
   Genes: 270355 or 232477 or 93750

17. UTP phosphohydrolase g0 (rxn00120_g0), EC 3.6.1.15, 3.6.1.39, 3.6.1.5
   H2O + UTP → Phosphate + UDP + H+  (Golgi_0)
   Genes: 233281

18. Cytidine-5'-monophosphate phosphohydrolase (rxn00363_c0), EC 3.1.3.5, 3.1.3.91
   H2O + CMP ⇌ Phosphate + Cytidine  (cytosol_0)
   Genes: 74272 or 441080

19. CTP phosphohydrolase g0 (rxn00408_g0), EC 3.6.1.15, 3.6.1.5
   H2O + CTP → Phosphate + H+ + CDP  (Golgi_0)
   Genes: 233281

20. CDP phosphohydrolase g0 (rxn00366_g0), EC 3.6.1.5, 3.6.1.6
   H2O + CDP → Phosphate + CMP + 2 H+  (Golgi_0)
   Genes: 233281

21. ATP CDP phosphotransferase d0 (rxn00409_d0), EC 2.7.4.6
   ATP + CDP ⇌ ADP + CTP  (stroma_0)
   Genes: 270355 or 232477 or 93750

22. ATP CDP phosphotransferase m0 (rxn00409_m0), EC 2.7.4.6
   ATP + CDP ⇌ ADP + CTP  (mitochondria_0)
   Genes: 270355 or 232477 or 93750

23. ATP CDP phosphotransferase n0 (rxn00409_n0), EC 2.7.4.6
   ATP + CDP ⇌ ADP + CTP  (nucleus_0)
   Genes: 270355 or 232477 or 93750

24. ATP CDP phosphotransferase x0 (rxn00409_x0), EC 2.7.4.6
   ATP + CDP ⇌ ADP + CTP  (peroxisome_0)
   Genes: 270355 or 232477 or 93750

25. hydrogen carbonate L glutamine amido ligase ADP forming carbamate phosphorylating d0 (rxn00414_d0), EC 6.3.5.5
   H2O + 2 ATP + L-Glutamine + H2CO3 → 2 ADP + Phosphate + L-Glutamate + 2 H+ + Carbamoylphosphate  (stroma_0)
   Genes: 440891 or (177367 or 429828)

26. Carbamoyl-phosphate:L-aspartate carbamoyltransferase (rxn01018_d0), EC 2.1.3.2
   L-Aspartate + Carbamoylphosphate ⇌ Phosphate + H+ + N-Carbamoyl-L-aspartate  (stroma_0)
   Genes: 235243

27. (S)-Dihydroorotate amidohydrolase (rxn01465_d0), EC 3.5.2.3
   H2O + S-Dihydroorotate ⇌ H+ + N-Carbamoyl-L-aspartate  (stroma_0)
   Genes: 86169

28. 5,6-Dihydrouracil:NADP+ oxidoreductase (rxn00720_d0), EC 1.3.1.2
   NADP + Hydrouracil ⇌ NADPH + H+ + Uracil  (stroma_0)
   Genes: 80950

29. UMP diphosphate phospho alpha D ribosyltransferase d0 (rxn00711_d0), EC 2.4.2.9
   Uracil + PRPP → PPi + H+ + UMP  (stroma_0)
   Genes: 98279

30. dCMP aminohydrolase (rxn01217_c0), EC 3.5.4.12
   H2O + H+ + dCMP → NH3 + dUMP  (cytosol_0)
   Genes: 6274 or 7071 or 420076

31. 5,10-Methylenetetrahydrofolate:dUMP C-methyltransferase (rxn01520_c0), EC 2.1.1.45
   5-10-Methylenetetrahydrofolate + dUMP → dTMP + Dihydrofolate  (cytosol_0)
   Genes: 404548

32. ATP:dTMP phosphotransferase (rxn01513_c0), EC 2.7.4.12, 2.7.4.13, 2.7.4.9
   ATP + H+ + dTMP ⇌ ADP + dTDP  (cytosol_0)
   Genes: 111305

33. dTDP phosphohydrolase (rxn01511_c0), EC 3.6.1.5, 3.6.1.6
   H2O + dTDP → Phosphate + 2 H+ + dTMP  (cytosol_0)
   Genes: 233281

34. ATP dTDP phosphotransferase (rxn01512_c0), EC 2.7.4.6
   ATP + dTDP ⇌ ADP + TTP  (cytosol_0)
   Genes: 270355 or 232477 or 93750

35. dTTP nucleotidohydrolase (rxn01514_c0), EC 3.6.1.15, 3.6.1.39, 3.6.1.5
   H2O + TTP → Phosphate + H+ + dTDP  (cytosol_0)
   Genes: 233281

36. Orotidine 5 phosphate diphosphate phospho alpha D ribosyl transferase (rxn01362_c0), EC 2.4.2.10
   PRPP + Orotate → PPi + H+ + Orotidylic acid  (cytosol_0)
   Genes: 448325 or 236575

37. orotidine 5 phosphate carboxy lyase UMP forming (rxn00710_c0), EC 4.1.1.23
   H+ + Orotidylic acid → CO2 + UMP  (cytosol_0)
   Genes: 448325 or 236575

38. (S)-Dihydroorotate amidohydrolase (rxn01465_c0), EC 3.5.2.3
   H2O + S-Dihydroorotate ⇌ H+ + N-Carbamoyl-L-aspartate  (cytosol_0)
   Genes: 86169

39. ATP dTDP phosphotransferase d0 (rxn01512_d0), EC 2.7.4.6
   ATP + dTDP ⇌ ADP + TTP  (stroma_0)
   Genes: 270355 or 232477 or 93750

40. ATP dTDP phosphotransferase n0 (rxn01512_n0), EC 2.7.4.6
   ATP + dTDP ⇌ ADP + TTP  (nucleus_0)
   Genes: 270355 or 232477 or 93750

41. ATP dTDP phosphotransferase x0 (rxn01512_x0), EC 2.7.4.6
   ATP + dTDP ⇌ ADP + TTP  (peroxisome_0)
   Genes: 270355 or 232477 or 93750

42. ATP:dTMP phosphotransferase (rxn01513_m0), EC 2.7.4.12, 2.7.4.13, 2.7.4.9
   ATP + H+ + dTMP ⇌ ADP + dTDP  (mitochondria_0)
   Genes: 111305

43. ATP dTDP phosphotransferase m0 (rxn01512_m0), EC 2.7.4.6
   ATP + dTDP ⇌ ADP + TTP  (mitochondria_0)
   Genes: 270355 or 232477 or 93750

44. dTTP nucleotidohydrolase (rxn01514_g0), EC 3.6.1.15, 3.6.1.39, 3.6.1.5
   H2O + TTP → Phosphate + H+ + dTDP  (Golgi_0)
   Genes: 233281

45. dTDP phosphohydrolase g0 (rxn01511_g0), EC 3.6.1.5, 3.6.1.6
   H2O + dTDP → Phosphate + 2 H+ + dTMP  (Golgi_0)
   Genes: 233281

46. 5,6-Dihydrouracil amidohydrolase (rxn01626_c0), EC 3.5.2.2
   H2O + Hydrouracil → H+ + 3-Ureidopropanoate  (cytosol_0)
   Genes: 83918

47. N-Carbamoyl-beta-alanine amidohydrolase (rxn00654_c0), EC 3.5.1.6
   H2O + 2 H+ + 3-Ureidopropanoate → CO2 + NH3 + beta-Alanine  (cytosol_0)
   Genes: 142105

48. 5,6-Dihydrouracil amidohydrolase (rxn01626_r0), EC 3.5.2.2
   H2O + Hydrouracil → H+ + 3-Ureidopropanoate  (endoplasmic_Reticulum_0)
   Genes: 83918

49. ATP dCDP phosphotransferase (rxn01673_c0), EC 2.7.4.6
   ATP + dCDP ⇌ ADP + dCTP  (cytosol_0)
   Genes: 270355 or 232477 or 93750

50. ATP dCDP phosphotransferase d0 (rxn01673_d0), EC 2.7.4.6
   ATP + dCDP ⇌ ADP + dCTP  (stroma_0)
   Genes: 270355 or 232477 or 93750

51. ATP dCDP phosphotransferase m0 (rxn01673_m0), EC 2.7.4.6
   ATP + dCDP ⇌ ADP + dCTP  (mitochondria_0)
   Genes: 270355 or 232477 or 93750

52. ATP dCDP phosphotransferase n0 (rxn01673_n0), EC 2.7.4.6
   ATP + dCDP ⇌ ADP + dCTP  (nucleus_0)
   Genes: 270355 or 232477 or 93750

53. ATP dCDP phosphotransferase x0 (rxn01673_x0), EC 2.7.4.6
   ATP + dCDP ⇌ ADP + dCTP  (peroxisome_0)
   Genes: 270355 or 232477 or 93750

54. ATP dUDP phosphotransferase (rxn01678_c0), EC 2.7.4.6
   ATP + dUDP ⇌ ADP + dUTP  (cytosol_0)
   Genes: 270355 or 232477 or 93750

55. dUTP nucleotidohydrolase (rxn01519_c0), EC 3.6.1.19, 3.6.1.23
   H2O + dUTP → PPi + 2 H+ + dUMP  (cytosol_0)
   Genes: 232059

56. ATP dUDP phosphotransferase d0 (rxn01678_d0), EC 2.7.4.6
   ATP + dUDP ⇌ ADP + dUTP  (stroma_0)
   Genes: 270355 or 232477 or 93750

57. ATP dUDP phosphotransferase m0 (rxn01678_m0), EC 2.7.4.6
   ATP + dUDP ⇌ ADP + dUTP  (mitochondria_0)
   Genes: 270355 or 232477 or 93750

58. ATP dUDP phosphotransferase n0 (rxn01678_n0), EC 2.7.4.6
   ATP + dUDP ⇌ ADP + dUTP  (nucleus_0)
   Genes: 270355 or 232477 or 93750

59. ATP dUDP phosphotransferase x0 (rxn01678_x0), EC 2.7.4.6
   ATP + dUDP ⇌ ADP + dUTP  (peroxisome_0)
   Genes: 270355 or 232477 or 93750

Genes: 233281, 270355, 232477, 93750, 85389, 270489, 74272, 441080, 268899, 96554, 168247, 109323, 440891, 177367, 429828, 142105, 448325, 236575, 98279, 80950, 235243, 6274, 7071, 420076, 86169, 111305, 232059, 404548, 83918, 97048